Inositol phosphate metabolism in Rhodomicrobium vannielii (strain ATCC 17100 / ATH 3.1.1 / DSM 162 / LMG 4299)
Subsystem of Path2Models BMID000000140294, a genome-scale metabolic model of Rhodomicrobium vannielii (strain ATCC 17100 / ATH 3.1.1 / DSM 162 / LMG 4299). It holds 7 reactions and 11 genes.
The model assigns no subsystems; reactions are grouped by the KEGG pathway of their KEGG reaction, so a group may be only a fragment of its pathway. Arrows are two-way because the pipeline did not curate directions.

1. D-glyceraldehyde-3-phosphate aldose-ketose-isomerase (MNXR5115_i), EC 5.3.1.1
   glycerone phosphate ⇌ D-glyceraldehyde 3-phosphate  (intracellular)
   Genes: Rvan_0365 or MetaCyc_GHZT_368_MONOMER

2. 1D-myo-Inositol 4-phosphate phosphohydrolase (MNXR3547_i), EC 3.1.3.25
   H2O + 1D-myo-inositol 4-phosphate(2-) ⇌ myo-inositol + phosphate  (intracellular)
   Genes: Rvan_1734 or Rvan_2244 or Rvan_3381 or MetaCyc_GHZT_13_MONOMER

3. 1D-myo-Inositol 3-phosphate phosphohydrolase (MNXR3546_i), EC 3.1.3.25
   H2O + 1D-myo-inositol 3-phosphate(2-) ⇌ myo-inositol + phosphate  (intracellular)
   Genes: Rvan_1734 or Rvan_2244 or Rvan_3381 or MetaCyc_GHZT_13_MONOMER or MetaCyc_GHZT_938_MONOMER or MetaCyc_GHZT_1759_MONOMER or MetaCyc_GHZT_3427_MONOMER

4. 1D-myo-Inositol 1-phosphate phosphohydrolase (MNXR3542_i), EC 3.1.3.25
   H2O + 1D-myo-inositol 1-phosphate(2-) ⇌ myo-inositol + phosphate  (intracellular)
   Genes: Rvan_1734 or Rvan_2244 or Rvan_3381 or MetaCyc_GHZT_938_MONOMER or MetaCyc_GHZT_1759_MONOMER or MetaCyc_GHZT_3427_MONOMER

5. 1D-myo-inositol-3-phosphate lyase (isomerizing) (MNXR60386_i), EC 5.5.1.4
   beta-D-glucose 6-phosphate(2-) ⇌ 1D-myo-inositol 3-phosphate(2-)  (intracellular)

6. 3-Oxopropanoate:NAD+ oxidoreductase (decarboxylating, CoA-acetylating) (MNXR3607_i), EC 1.2.1.-, 1.2.1.18, 1.2.1.27
   CoA + 3-oxopropanoate + NAD(+) ⇌ NADH(2-) + CO(2) + acetyl-CoA(4-)  (intracellular)
   Genes: Rvan_3411 or MetaCyc_GHZT_3457_MONOMER

7. 3-Oxopropanoate:NADP+ oxidoreductase (decarboxylating, CoA-acetylating) (MNXR5704_i), EC 1.2.1.-, 1.2.1.18
   CO(2) + acetyl-CoA(4-) + NADPH ⇌ CoA + 3-oxopropanoate + NADP(+)  (intracellular)
   Genes: Rvan_3411